A KEGG organism pathway
Organism: Acinetobacter baumannii AYE (Prokaryotes > Bacteria > other Gammaproteobacteria > Acinetobacter)
The steps and any description are KEGG's general ones. This genome's genes are matched to them by orthology.

Reaction sequence 1 (genes listed for only part of it)
Step 1: D-Galactose <=> alpha-D-Galactose (R10619, EC 5.1.3.3). Catalysed by aldose 1-epimerase: ABAYE2829.
Step 2: alpha-D-Galactose => alpha-D-Galactose 1-phosphate. Reaction R01092. No gene is listed for this step.
Step 3: alpha-D-Galactose 1-phosphate + UDP-glucose <=> UDP-alpha-D-galactose + D-Glucose 1-phosphate. Reaction R00955. No gene is listed for this step.
Step 4: UDP-alpha-D-galactose <=> UDP-glucose. UDP-glucose <=> UDP-alpha-D-galactose (R00291, EC 5.1.3.2). Catalysed by UDP-glucose 4-epimerase: ABAYE1562.

Further reactions
* D-Glucose 1-phosphate <=> UDP-glucose. UTP + D-Glucose 1-phosphate <=> Diphosphate + UDP-glucose (R00289, EC 2.7.7.9). Catalysed by UTP--glucose-1-phosphate uridylyltransferase: galU (ABAYE3803).
* D-Glucose 1-phosphate <=> alpha-D-Glucose 6-phosphate (R00959, EC 5.4.2.2). Catalysed by phosphomannomutase / phosphoglucomutase: algC (ABAYE2928).

This pathway is Galactose metabolism - Acinetobacter baumannii AYE.
KEGG pathway aby00052
Class: Metabolism > Carbohydrate metabolism
